A KEGG organism pathway
Organism: Pseudomonas aeruginosa RP73 (Prokaryotes > Bacteria > other Gammaproteobacteria > Pseudomonas)
The steps and any description are KEGG's general ones. This genome's genes are matched to them by orthology.

Reactions
L-Glutamate => L-Glutamyl 5-phosphate. ATP + L-Glutamate <=> ADP + L-Glutamyl 5-phosphate (R00239, EC 2.7.2.11). Catalysed by glutamate 5-kinase: M062_24035.
L-Glutamyl 5-phosphate => L-Glutamate 5-semialdehyde. L-Glutamate 5-semialdehyde + Orthophosphate + NADP+ <=> L-Glutamyl 5-phosphate + NADPH + H+ (R03313, EC 1.2.1.41). Catalysed by glutamate-5-semialdehyde dehydrogenase: proA (M062_21160).

The pathway described above: Carbapenem biosynthesis - Pseudomonas aeruginosa RP73
KEGG pathway prp00332
Class: Metabolism > Biosynthesis of other secondary metabolites
